Path2Models BMID000000140428: Glycine, serine and threonine metabolism
Organism: Brucella melitensis biotype 1 (strain 16M / ATCC 23456 / NCTC 10094)
32 reactions and 36 genes.
The model assigns no subsystems; reactions are grouped by the KEGG pathway of their KEGG reaction, so a group may be only a fragment of its pathway. Arrows are two-way because the pipeline did not curate directions.

1. ATP:L-aspartate 4-phosphotransferase (MNXR861_i), EC 2.7.2.4
   ATP + L-aspartate(1-) ⇌ 4-phosphonato-L-aspartic acid(2-) + ADP  (intracellular)
   Genes: BME_RS00900 [BMEI0189]

2. L-Aspartate-4-semialdehyde:NADP+ oxidoreductase (phosphorylating) (MNXR832_i), EC 1.2.1.11
   H(+) + 4-phosphonato-L-aspartic acid(2-) + NADPH ⇌ L-aspartate 4-semialdehyde + NADP(+) + phosphate  (intracellular)
   Genes: BME_RS12190 [BMEII0407]

3. L-Homoserine:NAD+ oxidoreductase (MNXR3044_i), EC 1.1.1.3
   H(+) + NADH(2-) + L-aspartate 4-semialdehyde ⇌ L-homoserine zwitterion + NAD(+)  (intracellular)
   Genes: BME_RS03605 [BMEI0725]

4. ATP:L-homoserine O-phosphotransferase (MNXR3047_i), EC 2.7.1.39
   H(+) + O-phosphonato-L-homoserine(2-) + ADP ⇌ ATP + L-homoserine zwitterion  (intracellular)
   Genes: BME_RS07295 [BMEI1458]

5. L-homoserine:NADP+ oxidoreductase (MNXR3045_i), EC 1.1.1.3
   H(+) + L-aspartate 4-semialdehyde + NADPH ⇌ L-homoserine zwitterion + NADP(+)  (intracellular)
   Genes: BME_RS03605 [BMEI0725]

6. p-Cumic alcohol:NADP+ oxidoreductase (MNXR947_i), EC 1.2.1.8
   H2O + betaine aldehyde + NADP(+) ⇌ 2 H(+) + betaine + NADPH  (intracellular)
   Genes: betB [BMEI1382]

7. p-cumic alcohol:NAD+ oxidoreductase (MNXR946_i), EC 1.2.1.3, 1.2.1.8
   H2O + betaine aldehyde + NAD(+) ⇌ 2 H(+) + NADH(2-) + betaine  (intracellular)
   Genes: betB [BMEI1382]

8. Trimethylaminoacetate:L-homosysteine S-methyltransferase (MNXR949_i), EC 2.1.1.5
   homocysteine zwitterion + betaine ⇌ N,N-dimethylglycine zwitterion + L-methionine zwitterion  (intracellular)
   Genes: metH [BMEI1759]

9. 3-Phospho-D-glycerate:NAD+ 2-oxidoreductase (MNXR4184_i), EC 1.1.1.95
   H(+) + NADH(2-) + 3-phospho-hydroxypyruvate ⇌ 3-phospho-D-glycerate + NAD(+)  (intracellular)
   Genes: serA [BMEI0349] or serA [BMEII0813]

10. 2-Phospho-D-glycerate 2,3-phosphomutase (MNXR4195_i), EC 5.4.2.1, 5.4.2.4
   3-phospho-D-glycerate ⇌ 2-phospho-D-glycerate  (intracellular)
   Genes: BME_RS07550 [BMEI1511] or BME_RS11405 [BMEII0248]

11. D-Glycerate:NAD+ 2-oxidoreductase (MNXR2769_i), EC 1.1.1.26, 1.1.1.29, 1.1.1.79, 1.1.1.81
   H(+) + NADH(2-) + 3-hydroxypyruvate ⇌ D-glycerate + NAD(+)  (intracellular)
   Genes: BME_RS07825 [BMEI1570] or BME_RS09595 [BMEI1939]

12. D-Glycerate:NADP+ 2-oxidoreductase (MNXR3016_i), EC 1.1.1.79, 1.1.1.81, 1.1.1.92
   H(+) + 3-hydroxypyruvate + NADPH ⇌ D-glycerate + NADP(+)  (intracellular)
   Genes: BME_RS07825 [BMEI1570] or BME_RS09595 [BMEI1939]

13. R08558 (MNXR18214_i), EC 1.1.1.-, 1.1.1.1
   H(+) + betaine aldehyde + NADPH ⇌ NADP(+) + choline  (intracellular)
   Genes: BME_RS06950 [BMEI1380] or BMEI1381

14. choline:acceptor 1-oxidoreductase (MNXR56289_i), EC 1.1.99.1
   choline + an oxidized electron acceptor ⇌ AH2 + betaine aldehyde  (intracellular)
   Genes: BME_RS06950 [BMEI1380] or BMEI1381

15. R08557 (MNXR1151_i), EC 1.1.1.-, 1.1.1.1, 1.1.99.1
   H(+) + NADH(2-) + betaine aldehyde ⇌ NAD(+) + choline  (intracellular)
   Genes: BME_RS06950 [BMEI1380] or BMEI1381

16. dihydrolipoylprotein:NAD+ oxidoreductase (MNXR2572_i), EC 1.8.1.4
   H(+) + NADH(2-) + lipoylprotein ⇌ dihydrolipoylprotein + NAD(+)  (intracellular)
   Genes: lpdA [BMEI0145] or lpdA [BMEI0857] or BMEII0744 or lpdA [BMEII0745]

17. S-aminomethyldihydrolipoylprotein:(6S)-tetrahydrofolate aminomethyltransferase (ammonia-forming) (MNXR55550_i), EC 2.1.2.10
   NH4(+) + dihydrolipoylprotein + (6R)-5,10-methylenetetrahydrofolate ⇌ (6S)-5,6,7,8-tetrahydrofolate + S(8)-aminomethyldihydrolipoylprotein  (intracellular)
   Genes: gcvT [BMEII0559] or glyA [BMEI1191] or BMEI1192

18. glycine:lipoylprotein oxidoreductase (decarboxylating and acceptor-aminomethylating) (MNXR55549_i), EC 1.4.4.2
   CO(2) + S(8)-aminomethyldihydrolipoylprotein ⇌ glycine + lipoylprotein  (intracellular)
   Genes: gcvP [BMEII0561]

19. L-Allothreonine acetaldehyde-lyase (MNXR5056_i), EC 4.1.2.48, 4.1.2.49, 4.1.2.5
   glycine + acetaldehyde ⇌ L-allothreonine zwitterion  (intracellular)
   Genes: BME_RS10395 [BMEII0041]

20. sarcosine:oxygen oxidoreductase (demethylating) (MNXR4772_i), EC 1.5.3.1
   H2O + sarcosine + dioxygen ⇌ hydrogen peroxide + glycine + formaldehyde  (intracellular)
   Genes: BME_RS08540 [BMEI1719] or BME_RS08545 [BMEI1720] or BME_RS08550 [BMEI1721] or BME_RS08555 [BMEI1722] or BME_RS12105 [BMEII0391] or BME_RS13045 [BMEII0582] or BME_RS03385 [BMEI0684]

21. sarcosine:electron-transfer flavoprotein oxidoreductase (demethylating) (MNXR59169_i), EC 1.5.8.3
   H2O + Electron-transferring flavoprotein + sarcosine ⇌ a reduced electron-transfer flavoprotein + glycine + formaldehyde  (intracellular)
   Genes: BME_RS03385 [BMEI0684] or BME_RS08540 [BMEI1719] or BME_RS08545 [BMEI1720] or BME_RS08550 [BMEI1721] or BME_RS08555 [BMEI1722] or BME_RS12105 [BMEII0391] or BME_RS13045 [BMEII0582]

22. 5,10-Methylenetetrahydrofolate:glycine hydroxymethyltransferase (MNXR2619_i), EC 2.1.2.1
   (6R)-5,10-methylenetetrahydrofolate + H2O + glycine ⇌ L-serine + (6S)-5,6,7,8-tetrahydrofolate  (intracellular)
   Genes: glyA [BMEI1191] or BMEI1192 or gcvT [BMEII0559]

23. O-phospho-L-serine phosphohydrolase (MNXR4486_i), EC 3.1.3.2, 3.1.3.26, 3.1.3.3, 3.1.3.8
   H2O + O-phospho-L-serine ⇌ L-serine + phosphate  (intracellular)
   Genes: serB [BMEI0615]

24. L-serine ammonia-lyase (MNXR4812_i), EC 4.2.1.13, 4.3.1.15, 4.3.1.17, 4.3.1.19
   NH4(+) + pyruvate ⇌ L-serine  (intracellular)
   Genes: BME_RS04050 [BMEI0811] or ilvA [BMEI0935]

25. CDP-diacylglycerol:L-serine 3-phosphatidyltransferase (MNXR58187_i), EC 2.7.8.8
   H(+) + CMP + 3-sn-phosphatidyl-L-serine ⇌ a CDP-diacylglycerol + L-serine  (intracellular)
   Genes: pssA [BMEI1490]

26. L-serine hydro-lyase [adding 1-C-(indol-3-yl)glycerol 3-phosphate; L-tryptophan and glyceraldehyde-3-phosphate-forming] (MNXR5139_i), EC 4.2.1.20
   H2O + D-glyceraldehyde 3-phosphate + L-tryptophan zwitterion ⇌ L-serine + (1S,2R)-1-C-(indol-3-yl)glycerol 3-phosphate(2-)  (intracellular)
   Genes: trpB [BMEI2018] or trpA [BMEI2019]

27. L-Serine:glyoxylate aminotransferase (MNXR5465_i), EC 2.6.1.45
   L-serine + glyoxylate ⇌ glycine + 3-hydroxypyruvate  (intracellular)
   Genes: glyA [BMEI1191] or BMEI1192

28. L-threonine acetaldehyde-lyase (glycine-forming) (MNXR5055_i), EC 4.1.2.48, 4.1.2.5
   glycine + acetaldehyde ⇌ L-threonine zwitterion  (intracellular)
   Genes: BME_RS10395 [BMEII0041]

29. L-threonine ammonia-lyase (2-oxobutanoate-forming) (MNXR5058_i), EC 4.3.1.19
   NH4(+) + 2-oxobutanoate ⇌ L-threonine zwitterion  (intracellular)
   Genes: ilvA [BMEI0935]

30. O-phospho-L-homoserine phosphate-lyase (adding water;L-threonine-forming) (MNXR5064_i), EC 4.2.3.1, 4.2.99.2
   O-phosphonato-L-homoserine(2-) + H2O ⇌ L-threonine zwitterion + phosphate  (intracellular)
   Genes: thrC [BMEI1450]

31. succinyl-CoA:glycine C-succinyltransferase (decarboxylating) (MNXR628_i), EC 2.3.1.37
   H(+) + glycine + succinyl-CoA(5-) ⇌ CoA + CO(2) + 5-aminolevulinate  (intracellular)
   Genes: hemA [BMEI1604]

32. 3-Phosphoserine:2-oxoglutarate aminotransferase (MNXR32268_i), EC 2.6.1.52
   2-oxoglutarate + O-phospho-L-serine ⇌ 3-phospho-hydroxypyruvate + L-glutamate  (intracellular)
   Genes: BME_RS01690 [BMEI0347]

Genes: BME_RS07550, BME_RS11405, BME_RS06950, BMEI1381, betB, serA, BME_RS10395, BME_RS00900, BME_RS01690, BME_RS08540, BME_RS08545, BME_RS08550, BME_RS08555, BME_RS12105, BME_RS13045, BME_RS03385, serB, glyA, BMEI1192, gcvT, ilvA, thrC, BME_RS12190, BME_RS04050, BME_RS07295, gcvP, hemA, BME_RS03605, BME_RS07825, BME_RS09595, lpdA, BMEII0744, pssA, trpB, trpA, metH